One subsystem of iBB1018 (extrevaro/e-merlin), a genome-scale metabolic model of Bacillus subtilis subsp. subtilis str. 168: 190 reactions and 199 genes (part 1 of 2).
The model file names no subsystems; reactions are grouped by the subsystem or pathway that their identifiers have in BiGG, VMH, KEGG or MetaCyc, so a group may be only a fragment of its pathway.

reaction | equation | compartment | EC | gene rule | PMID
2-(hydroxymethyl)phenol transport in/out via proton symport | Saligenin [extracellular space] + H [extracellular space] <=> Saligenin [cytosol] + H [cytosol] | several | - | GROWMATCH | -
3-aminobutyrate transport in via proton symport | 3 aminobutanoic acid [extracellular space] + H [extracellular space] => 3 aminobutanoic acid [cytosol] + H [cytosol] | several | - | gabP [BSU_06310] | -
transport of 4-hydroxybenzyl alcohol [extraorganism-cytosol](passive) | 4-Hydroxy-benzyl alcohol [extracellular space] <=> 4-Hydroxy-benzyl alcohol [cytosol] | several | - | GAPFILLING | -
5-Methylthio-D-ribose transport in/out via proton symport | 5-Methylthio-D-ribose [extracellular space] + H [extracellular space] <=> 5-Methylthio-D-ribose [cytosol] + H [cytosol] | several | - | GAPFILLING | -
ADNt2r | Adenosine [extracellular space] + H [extracellular space] <=> Adenosine [cytosol] + H [cytosol] | several | - | yxlA [BSU_38710] or pucI [BSU_36470] | -
antimonite  transporter via uniport | Antimonite [cytosol] <=> Antimonite [extracellular space] | several | - | GAPFILLING | -
L-Arabinose-ABC transport | L-Arabinose [extracellular space] + ATP [cytosol] + H2O [cytosol] => ADP [cytosol] + L-Arabinose [cytosol] + H [cytosol] + Phosphate [cytosol] | several | 3.6.3.17 | (araQ [BSU_28730] and araP [BSU_28740] and araN [BSU_28750]) or (msmE [BSU_30270] and msmF [BSU_30280] and msmG [BSU_30290]) or (nupN [BSU_31540] and nupO [BSU_31550] and nupP [BSU_31560] and nupQ [BSU_31570]) or (frlP [BSU_32550] and frlM [BSU_32580] and frlN [BSU_32590] and frlO [BSU_32600]) | -
L-arabinose transport via proton symport | L-Arabinose [extracellular space] + H [extracellular space] <=> L-Arabinose [cytosol] + H [cytosol] | several | - | araE [BSU_33960] | -
arsenobetaine transport in via ABC system | ARSENOBETAINE [extracellular space] + ATP [cytosol] + H2O [cytosol] => ADP [cytosol] + ARSENOBETAINE [cytosol] + H [cytosol] + Phosphate [cytosol] | several | - | opuAA [BSU_02980] and opuAB [BSU_02990] and opuAC [BSU_03000] | -
arsenobetaine transport in via proton symport | ARSENOBETAINE [extracellular space] + H [extracellular space] <=> ARSENOBETAINE [cytosol] + H [cytosol] | several | - | opuD [BSU_30070] | -
L-asparagine transport in via proton symport | L-Asparagine [extracellular space] + H [extracellular space] <=> L-Asparagine [cytosol] + H [cytosol] | several | - | GAPFILLING | -
Aspartate-H+ symport | L-Aspartate [extracellular space] + H [extracellular space] <=> L-Aspartate [cytosol] + H [cytosol] | several | - | gltP [BSU_02340] | -
beta-Alanine transport in via proton symport | beta-Alanine [extracellular space] + H [extracellular space] <=> beta-Alanine [cytosol] + H [cytosol] | several | - | aapA [BSU_27090] | -
Butanediol transport in/out via proton symport | R R 2 3 Butanediol [extracellular space] + H [extracellular space] <=> R R 2 3 Butanediol [cytosol] + H [cytosol] | several | - | GAPFILLING | -
butanesulfonate transport via ABC system | ATP [cytosol] + butanesulfonate [extracellular space] + H2O [cytosol] => ADP [cytosol] + butanesulfonate [cytosol] + H [cytosol] + Phosphate [cytosol] | several | - | ssuB [BSU_08830] and ssuA [BSU_08840] and ssuC [BSU_08850] | -
Cobalamin uptake in via ABC transport | ATP [cytosol] + Vitamin_B12 [extracellular space] + H2O [cytosol] => ADP [cytosol] + Vitamin_B12 [cytosol] + H [cytosol] + Phosphate [cytosol] | several | - | yvrA [BSU_33160] and yvrB [BSU_33170] and yvrC [BSU_33180] | -
cadmium transport out via ABC system | ATP [cytosol] + Cd2+ [cytosol] + H2O [cytosol] => ADP [cytosol] + Cd2+ [extracellular space] + H [cytosol] + Phosphate [cytosol] | several | 3.6.3.3, 3.6.3.46 | pfeT [BSU_13850] or cadA [BSU_33490] | -
cadminum transport out via antiport | Cd2+ [cytosol] + H [extracellular space] + potassium [extracellular space] <=> Cd2+ [extracellular space] + H [cytosol] + potassium [cytosol] | several | - | czcD [BSU_26650] | -
Potassium uptake | potassium [extracellular space] <=> potassium [cytosol] | several | - | mscT [BSU_14210] or mscC [BSU_07940] | -
Choline-ABC transport | ATP [cytosol] + Choline [extracellular space] + H2O [cytosol] => ADP [cytosol] + Choline [cytosol] + H [cytosol] + Phosphate [cytosol] | several | - | (opuBD [BSU_33700] and opuBC [BSU_33710] and opuBB [BSU_33720] and opuCA [BSU_33830]) or (opuCD [BSU_33800] and opuCC [BSU_33810] and opuCB [BSU_33820] and opuCA [BSU_33830]) | -
Choline ABC transport | ATP [cytosol] + Choline_sulfate [extracellular space] + H2O [cytosol] => ADP [cytosol] + Choline_sulfate [cytosol] + H [cytosol] + Phosphate [cytosol] | several | - | (opuBD [BSU_33700] and opuBC [BSU_33710] and opuBB [BSU_33720] and opuCA [BSU_33830]) or (opuCD [BSU_33800] and opuCC [BSU_33810] and opuCB [BSU_33820] and opuCA [BSU_33830]) | -
Citrate-Mg2+H+ symporter | Citrate [extracellular space] + H [extracellular space] + magnesium [extracellular space] => Citrate [cytosol] + H [cytosol] + magnesium [cytosol] | several | - | citM [BSU_07610] | -
cobalt transport in/out via permease (no H+) | Co2 [extracellular space] <=> Co2 [cytosol] | several | - | yfjQ [BSU_08000] or yqxL [BSU_24740] | -
Carnitine-ABC transport | ATP [cytosol] + Carnitine [extracellular space] + H2O [cytosol] => ADP [cytosol] + Carnitine [cytosol] + H [cytosol] + Phosphate [cytosol] | several | - | opuCD [BSU_33800] and opuCC [BSU_33810] and opuCB [BSU_33820] and opuCA [BSU_33830] | -
chromate transport out via proton antiport | chromate [extracellular space] + H [cytosol] => chromate [cytosol] + H [extracellular space] | several | - | chrB [BSU_36120] or chrA [BSU_36130] | -
cytosine transport in via proton symport | Cytosine [extracellular space] + H [extracellular space] <=> Cytosine [cytosol] + H [cytosol] | several | - | yxlA [BSU_38710] or pucI [BSU_36470] | -
Copper export via ATPase | ATP [cytosol] + Cu2 [cytosol] + H2O [cytosol] => ADP [cytosol] + Cu2 [extracellular space] + H [cytosol] + Phosphate [cytosol] | several | 3.6.3, 3.6.3.4 | cutJ [BSU_03950] or copA [BSU_33500] | -
Cysteine uptake | ATP [cytosol] + L-Cysteine [extracellular space] + H2O [cytosol] => ADP [cytosol] + L-Cysteine [cytosol] + H [cytosol] + Phosphate [cytosol] | several | 3.6.3.21 | yxeO [BSU_39480] and yxeN [BSU_39490] and yxeM [BSU_39500] | -
Cys-Gly transport in via symport | Cys-Gly [extracellular space] + H [extracellular space] <=> Cys-Gly [cytosol] + H [cytosol] | several | - | GAPFILLING | -
CYSTabc L-cystine transport via ABC system | ATP [cytosol] + L-Cystine [extracellular space] + H2O [cytosol] => ADP [cytosol] + L-Cystine [cytosol] + H [cytosol] + Phosphate [cytosol] | several | - | yxeO [BSU_39480] and yxeN [BSU_39490] and yxeM [BSU_39500] | -
Cytidine ion-coupled transport | Cytidine [extracellular space] + H [extracellular space] => Cytidine [cytosol] + H [cytosol] | several | - | yutK [BSU_32180] or nupG [BSU_39020] or nupC [BSU_39410] | -
deoxyadenosine transport Dad5 | 5'-Deoxyadenosine [extracellular space] + H [extracellular space] <=> 5'-Deoxyadenosine [cytosol] + H [cytosol] | several | - | GAPFILLING | -
Dipeptide transport via ABC system (ala-asp) | ala-L-asp-L [extracellular space] + ATP [cytosol] + H2O [cytosol] => ADP [cytosol] + ala-L-asp-L [cytosol] + H [cytosol] + Phosphate [cytosol] | several | - | dppB [BSU_12930] and dppC [BSU_12940] and dppD [BSU_12950] and dppE [BSU_12960] | -
Dipeptide transport via ABC system (gly-glu) | ATP [cytosol] + gly-glu-L [extracellular space] + H2O [cytosol] => ADP [cytosol] + gly-glu-L [cytosol] + H [cytosol] + Phosphate [cytosol] | several | - | dppB [BSU_12930] and dppC [BSU_12940] and dppD [BSU_12950] and dppE [BSU_12960] | -
Dipeptide transport via ABC system (gly-met) | ATP [cytosol] + Gly-Met [extracellular space] + H2O [cytosol] => ADP [cytosol] + Gly-Met [cytosol] + H [cytosol] + Phosphate [cytosol] | several | - | dppB [BSU_12930] and dppC [BSU_12940] and dppD [BSU_12950] and dppE [BSU_12960] | -
Dipeptide transport via ABC system (met-ala) | ATP [cytosol] + H2O [cytosol] + met-L-ala-L [extracellular space] => ADP [cytosol] + H [cytosol] + met-L-ala-L [cytosol] + Phosphate [cytosol] | several | - | dppB [BSU_12930] and dppC [BSU_12940] and dppD [BSU_12950] and dppE [BSU_12960] | -
Dipeptide transport via ABC system (gly-asp) | ATP [cytosol] + gly-asp-L [extracellular space] + H2O [cytosol] => ADP [cytosol] + gly-asp-L [cytosol] + H [cytosol] + Phosphate [cytosol] | several | - | dppB [BSU_12930] and dppC [BSU_12940] and dppD [BSU_12950] and dppE [BSU_12960] | -
Dipeptide transport via ABC system (gly-pro-L) | ATP [cytosol] + gly-pro-L [extracellular space] + H2O [cytosol] => ADP [cytosol] + gly-pro-L [cytosol] + H [cytosol] + Phosphate [cytosol] | several | - | dppB [BSU_12930] and dppC [BSU_12940] and dppD [BSU_12950] and dppE [BSU_12960] | -
Dipeptide transport via ABC system (cgly) | ATP [cytosol] + Cys-Gly [extracellular space] + H2O [cytosol] => ADP [cytosol] + Cys-Gly [cytosol] + H [cytosol] + Phosphate [cytosol] | several | - | dppB [BSU_12930] and dppC [BSU_12940] and dppD [BSU_12950] and dppE [BSU_12960] | -
Dipeptide transport via ABC system (ala-gln) | Ala-Gln [extracellular space] + ATP [cytosol] + H2O [cytosol] => ADP [cytosol] + Ala-Gln [cytosol] + H [cytosol] + Phosphate [cytosol] | several | - | dppB [BSU_12930] and dppC [BSU_12940] and dppD [BSU_12950] and dppE [BSU_12960] | -
Dipeptide transport via ABC system (ala-glu) | ala-L-glu-L [extracellular space] + ATP [cytosol] + H2O [cytosol] => ADP [cytosol] + ala-L-glu-L [cytosol] + H [cytosol] + Phosphate [cytosol] | several | - | dppB [BSU_12930] and dppC [BSU_12940] and dppD [BSU_12950] and dppE [BSU_12960] | -
Dipeptide transport via ABC system (ala-gly) | ATP [cytosol] + H2O [cytosol] + L-alanylglycine [extracellular space] => ADP [cytosol] + H [cytosol] + L-alanylglycine [cytosol] + Phosphate [cytosol] | several | - | dppB [BSU_12930] and dppC [BSU_12940] and dppD [BSU_12950] and dppE [BSU_12960] | -
Dipeptide transport via ABC system (ala-his) | Ala-His [extracellular space] + ATP [cytosol] + H2O [cytosol] => ADP [cytosol] + Ala-His [cytosol] + H [cytosol] + Phosphate [cytosol] | several | - | dppB [BSU_12930] and dppC [BSU_12940] and dppD [BSU_12950] and dppE [BSU_12960] | -
Dipeptide transport via ABC system (ala-leu) | Ala-Leu [extracellular space] + ATP [cytosol] + H2O [cytosol] => ADP [cytosol] + Ala-Leu [cytosol] + H [cytosol] + Phosphate [cytosol] | several | - | dppB [BSU_12930] and dppC [BSU_12940] and dppD [BSU_12950] and dppE [BSU_12960] | -
Dipeptide transport via ABC system (ala-thr) | ala-L-Thr-L [extracellular space] + ATP [cytosol] + H2O [cytosol] => ADP [cytosol] + ala-L-Thr-L [cytosol] + H [cytosol] + Phosphate [cytosol] | several | - | dppB [BSU_12930] and dppC [BSU_12940] and dppD [BSU_12950] and dppE [BSU_12960] | -
Dipeptide transport via ABC system (gly-asn) | ATP [cytosol] + gly-asn-L [extracellular space] + H2O [cytosol] => ADP [cytosol] + gly-asn-L [cytosol] + H [cytosol] + Phosphate [cytosol] | several | - | dppB [BSU_12930] and dppC [BSU_12940] and dppD [BSU_12950] and dppE [BSU_12960] | -
Dipeptide transport via ABC system (gly-gln) | ATP [cytosol] + Gly-Gln [extracellular space] + H2O [cytosol] => ADP [cytosol] + Gly-Gln [cytosol] + H [cytosol] + Phosphate [cytosol] | several | - | dppB [BSU_12930] and dppC [BSU_12940] and dppD [BSU_12950] and dppE [BSU_12960] | -
D-serine transport in/out via proton symport | H [extracellular space] + D-Serine [extracellular space] <=> H [cytosol] + D-Serine [cytosol] | several | - | aapA [BSU_27090] or aapA [BSU_27090] | -
ecotine transport in via ABC system | ATP [cytosol] + Ectoine [extracellular space] + H2O [cytosol] => ADP [cytosol] + Ectoine [cytosol] + H [cytosol] + Phosphate [cytosol] | several | - | opuCD [BSU_33800] and opuCC [BSU_33810] and opuCB [BSU_33820] and opuCA [BSU_33830] | -
ethanolamine transport in/out via proton symport | Ethanolamine [extracellular space] + H [extracellular space] <=> Ethanolamine [cytosol] + H [cytosol] | several | - | yxeR [BSU_39450] | -
ethanesulfonate transport via ABC system | ATP [cytosol] + ethanesulfonate [extracellular space] + H2O [cytosol] => ADP [cytosol] + ethanesulfonate [cytosol] + H [cytosol] + Phosphate [cytosol] | several | - | ssuB [BSU_08830] and ssuA [BSU_08840] and ssuC [BSU_08850] | -
ethanol transport out via proton antiport | Ethanol [cytosol] + H [extracellular space] <=> Ethanol [extracellular space] + H [cytosol] | several | - | GAPFILLING | -
iron (II) transport via ABC system | ATP [cytosol] + Fe2 [extracellular space] + H2O [cytosol] => ADP [cytosol] + Fe2 [cytosol] + H [cytosol] + Phosphate [cytosol] | several | - | (feuC [BSU_01610] and feuB [BSU_01620] and feuA [BSU_01630]) or (pbtN [BSU_03800] and pbtO [BSU_03810] and pbtP [BSU_03820] and pbtQ [BSU_03830]) | -
Fe3+-ABC transport | ATP [cytosol] + Fe3 [extracellular space] + H2O [cytosol] => ADP [cytosol] + Fe3 [cytosol] + H [cytosol] + Phosphate [cytosol] | several | 3.6.3.30 | (pbtN [BSU_03800] and pbtO [BSU_03810] and pbtP [BSU_03820] and pbtQ [BSU_03830]) or (feuC [BSU_01610] and feuB [BSU_01620] and feuA [BSU_01630]) | -
Ferric iron uptake, plasma membrane | Fe3 [extracellular space] => Fe3 [cytosol] | several | - | efeB [BSU_38260] and efeM [BSU_38270] | -
Ferrichrome transport via ABC system | ATP [cytosol] + Ferrichrome [extracellular space] + H2O [cytosol] => ADP [cytosol] + Ferrichrome [cytosol] + H [cytosol] + Phosphate [cytosol] | several | - | fhuC [BSU_33290] and fhuG [BSU_33300] and fhuB [BSU_33310] and fhuD [BSU_33320] | -
iron (III) dicitrate transport via ABC system | ATP [cytosol] + 2 Citrate [extracellular space] + Fe3 [extracellular space] + H2O [cytosol] => ADP [cytosol] + 2 Citrate [cytosol] + Fe3 [cytosol] + H [cytosol] + Phosphate [cytosol] | several | - | (sxzY [BSU_08440] and sxzZ [BSU_08450] and sxzA [BSU_08460]) or feuV [BSU_32940] | -
Ferroxamine transport via ABC system | ATP [cytosol] + Ferroxamine [extracellular space] + H2O [cytosol] => ADP [cytosol] + Ferroxamine [cytosol] + H [cytosol] + Phosphate [cytosol] | several | - | fhuC [BSU_33290] and fhuG [BSU_33300] and fhuB [BSU_33310] and fhuD [BSU_33320] | -
Folate transport via proton simport | Folate [extracellular space] + H [extracellular space] <=> Folate [cytosol] + H [cytosol] | several | - | GROWMATCH | -
formate transport in via proton symport | Formate [extracellular space] + H [extracellular space] <=> Formate [cytosol] + H [cytosol] | several | - | yrhG [BSU_27200] or nirC [BSU_38060] | -
fumarate transport in/out via proton symport | Fumarate [extracellular space] + H [extracellular space] <=> Fumarate [cytosol] + H [cytosol] | several | - | dctB [BSU_04440] and dctP [BSU_04470] | -
D-Galactose ABC transport | ATP [cytosol] + Galactose [extracellular space] + H2O [cytosol] => ADP [cytosol] + Galactose [cytosol] + H [cytosol] + Phosphate [cytosol] | several | 3.6.3.17 | (nupN [BSU_31540] and nupO [BSU_31550] and nupP [BSU_31560] and nupQ [BSU_31570]) or (msmE [BSU_30270] and msmF [BSU_30280] and msmG [BSU_30290]) or (frlP [BSU_32550] and frlM [BSU_32580] and frlN [BSU_32590] and frlO [BSU_32600]) | -
D-galactose transport in via proton symport | Galactose [extracellular space] + H [extracellular space] <=> Galactose [cytosol] + H [cytosol] | several | - | araE [BSU_33960] | -
galacturonate transport in via proton symport | D-Galacturonate [extracellular space] + H [extracellular space] => D-Galacturonate [cytosol] + H [cytosol] | several | - | exuT [BSU_12360] | -
gamma-butyrobetaine transport in via ABC system | ATP [cytosol] + gamma-butyrobetaine [extracellular space] + H2O [cytosol] => ADP [cytosol] + gamma-butyrobetaine [cytosol] + H [cytosol] + Phosphate [cytosol] | several | - | opuAA [BSU_02980] and opuAB [BSU_02990] and opuAC [BSU_03000] | -
D-Glucose-ABC transport | ATP [cytosol] + D-Glucose [extracellular space] + H2O [cytosol] => ADP [cytosol] + D-Glucose [cytosol] + H [cytosol] + Phosphate [cytosol] | several | 3.6.3.17 | (nupN [BSU_31540] and nupO [BSU_31550] and nupP [BSU_31560] and nupQ [BSU_31570]) or (msmE [BSU_30270] and msmF [BSU_30280] and msmG [BSU_30290]) or (frlP [BSU_32550] and frlM [BSU_32580] and frlN [BSU_32590] and frlO [BSU_32600]) | -
2-(beta-D-Glucosyl)-sn-glycerol ABC transport | ATP [cytosol] + 2-(beta-D-Glucosyl)-sn-glycerol [extracellular space] + H2O [cytosol] => ADP [cytosol] + 2-(beta-D-Glucosyl)-sn-glycerol [cytosol] + H [cytosol] + Phosphate [cytosol] | several | - | (nupN [BSU_31540] and nupO [BSU_31550] and nupP [BSU_31560] and nupQ [BSU_31570]) or (msmE [BSU_30270] and msmF [BSU_30280] and msmG [BSU_30290]) or (frlP [BSU_32550] and frlM [BSU_32580] and frlN [BSU_32590] and frlO [BSU_32600]) | -
D-gluconate transport via proton symport | D Gluconate [extracellular space] + H [extracellular space] <=> D Gluconate [cytosol] + H [cytosol] | several | - | yojA [BSU_19520] or gntP [BSU_40070] | -
glucuronate transport in via proton symport | Glucuronate [extracellular space] + H [extracellular space] <=> Glucuronate [cytosol] + H [cytosol] | several | - | exuT [BSU_12360] | -
L-Glutamine-ABC transport | ATP [cytosol] + L-Glutamine [extracellular space] + H2O [cytosol] => ADP [cytosol] + L-Glutamine [cytosol] + H [cytosol] + Phosphate [cytosol] | several | 3.6.3.21 | glnQ [BSU_27430] and glnH [BSU_27440] and glnM [BSU_27450] and glnP [BSU_27460] | -
GLUt2 | L-Glutamate [extracellular space] + H [extracellular space] <=> L-Glutamate [cytosol] + H [cytosol] | several | - | gltT [BSU_10220] or gltP [BSU_02340] | -
Na+/glutamate symport | L-Glutamate [extracellular space] + Sodium [extracellular space] <=> L-Glutamate [cytosol] + Sodium [cytosol] | several | - | tcyP [BSU_09130] or gltT [BSU_10220] | -
glycerol-3-phosphate transport in via proton symport | Glycerol-3-phosphate [extracellular space] + H [extracellular space] <=> Glycerol-3-phosphate [cytosol] + H [cytosol] | several | - | glpT [BSU_02140] | -
Betaine-ABC transport | ATP [cytosol] + Glycine_betaine [extracellular space] + H2O [cytosol] => ADP [cytosol] + Glycine_betaine [cytosol] + H [cytosol] + Phosphate [cytosol] | several | - | opuAA [BSU_02980] and opuAB [BSU_02990] and opuAC [BSU_03000] | -
betaine (glycine betaine) transport in/out via proton symport | Glycine_betaine [extracellular space] + H [extracellular space] <=> Glycine_betaine [cytosol] + H [cytosol] | several | - | opuD [BSU_30070] | -
hexanesulfonate transport via ABC system | ATP [cytosol] + H2O [cytosol] + hexanesulfonate [extracellular space] => ADP [cytosol] + H [cytosol] + hexanesulfonate [cytosol] + Phosphate [cytosol] | several | - | ssuB [BSU_08830] and ssuA [BSU_08840] and ssuC [BSU_08850] | -
L-Histidine-ABC transport | ATP [cytosol] + H2O [cytosol] + L-Histidine [extracellular space] => ADP [cytosol] + H [cytosol] + L-Histidine [cytosol] + Phosphate [cytosol] | several | 3.6.3.21 | tcyN [BSU_29340] and tcyM [BSU_29350] and tcyL [BSU_29360] and tcyJ [BSU_29380] | -
L histidine reversible transport via proton symport | H [extracellular space] + L-Histidine [extracellular space] => H [cytosol] + L-Histidine [cytosol] | several | - | hutM [BSU_39390] | -
hydroquinone transport in/out via proton symport | H [extracellular space] + Hydroquinone [extracellular space] <=> H [cytosol] + Hydroquinone [cytosol] | several | - | GROWMATCH | -
Branched chain amino acidH+ symporter (Isoleucine) | H [extracellular space] + L-Isoleucine [extracellular space] => H [cytosol] + L-Isoleucine [cytosol] | several | - | (brnQ [BSU_26690] and azlD [BSU_26700] and azlC [BSU_26710]) or braB [BSU_29600] | -
inositol transport in via proton symport | H [extracellular space] + L-Inositol [extracellular space] <=> H [cytosol] + L-Inositol [cytosol] | several | - | iolF [BSU_39710] or iolT [BSU_06230] or csbC [BSU_39810] | -
Isethionate transport via ABC system | ATP [cytosol] + H2O [cytosol] + Isethionate [extracellular space] => ADP [cytosol] + H [cytosol] + Isethionate [cytosol] + Phosphate [cytosol] | several | - | ssuB [BSU_08830] and ssuA [BSU_08840] and ssuC [BSU_08850] | -
lanthionine transport via ABC system | ATP [cytosol] + H2O [cytosol] + Lanthionine [extracellular space] => ADP [cytosol] + H [cytosol] + Lanthionine [cytosol] + Phosphate [cytosol] | several | - | GAPFILLING | -
Lactose transport out via ABC system | ATP [cytosol] + H2O [cytosol] + Lactose [extracellular space] => ADP [cytosol] + H [cytosol] + Lactose [cytosol] + Phosphate [cytosol] | several | - | (yesO [BSU_06970] and rhgP [BSU_06980] and rhgQ [BSU_06990]) or lplB [BSU_07110] | -
cysteate transport via ABC system | ATP [cytosol] + H2O [cytosol] + L-Cysteate [extracellular space] => ADP [cytosol] + H [cytosol] + L-Cysteate [cytosol] + Phosphate [cytosol] | several | - | ssuB [BSU_08830] and ssuA [BSU_08840] and ssuC [BSU_08850] | -
Branched chain amino acidH+ symporter (Leucine) | H [extracellular space] + L-Leucine [extracellular space] <=> H [cytosol] + L-Leucine [cytosol] | several | - | (brnQ [BSU_26690] and azlD [BSU_26700] and azlC [BSU_26710]) or braB [BSU_29600] | -
lipoic acid transport via ABC system | ATP [cytosol] + H2O [cytosol] + Lipoate [extracellular space] => ADP [cytosol] + H [cytosol] + Lipoate [cytosol] + Phosphate [cytosol] | several | - | GAPFILLING | -
L lysine transport out via proton antiport reversible | H [extracellular space] + L-Lysine [cytosol] <=> H [cytosol] + L-Lysine [extracellular space] | several | - | yisU [BSU_10870] | -
D-malate transport in via proton symport | H [extracellular space] + D-Malate [extracellular space] <=> H [cytosol] + D-Malate [cytosol] | several | - | maeS [BSU_07570] or ywkB [BSU_37040] or (dctB [BSU_04440] and dctP [BSU_04470]) | -
L-malate transport in via proton symport | H [extracellular space] + L-Malate [extracellular space] <=> H [cytosol] + L-Malate [cytosol] | several | - | cimH [BSU_38770] or maeS [BSU_07570] or ywkB [BSU_37040] or (dctB [BSU_04440] and dctP [BSU_04470]) | -

Subsystem: Transport